Sulfur metabolism in Homo sapiens
Subsystem of blankName (saracardoso/Metabolic_Models), a genome-scale metabolic model of Homo sapiens. It holds 8 reactions and 7 genes.

- 3-sulfinoalanine + AKG + H+ → 3-sulfinylpyruvic acid + glutamate in the cytosol. MAR03861 (EC 2.6.1.1), encoded by GOT1.
- 3-sulfinylpyruvic acid + H2O → H+ + pyruvate + sulfite in the cytosol. MAR03851, no gene assigned.
- 3-sulfinylpyruvic acid + H2O → H+ + pyruvate + sulfite in the mitochondria. MAR03866, no gene assigned.
- SAM + THF → 5-methyl-THF + SAH in the cytosol. MAR03915 (EC 2.1.1.8), encoded by HNMT. Closed in the default model.
- H2O + PAP → AMP + Pi in the cytosol. MAR04084 (EC 3.1.3.7), encoded by BPNT2 or BPNT1. PMID 10224133.
- H2O + PAPS → adenylyl sulfate + Pi in the cytosol. MAR04187 (EC 3.1.3.7), encoded by BPNT2 or BPNT1. PMID 10224133. Closed in the default model.
- dimethylglycine + H+ + SAH → SAM + sarcosine in the cytosol. MAR04701 (EC 1.5.8.4), encoded by SARDH or DMGDH.
- H2O + H2S2O3 → 2 H+ + H2S + sulfate in the cytosol. MAR04840 (EC 1.1.1.50), encoded by AKR1C4.